One subsystem of 469615.12 (emmamglass/ProbioticsAndWomensHealth), a genome-scale metabolic model of Fusobacterium gonidiaformans ATCC 25563: 13 reactions and 11 genes.
The model file names no subsystems; reactions are grouped by the subsystem or pathway that their identifiers have in BiGG, VMH, KEGG or MetaCyc, so a group may be only a fragment of its pathway.
Gene identifiers with a prefix, such as psal:PSLF89_939, appear to be sequence matches in KEGG and can belong to other species.

reaction | equation | compartment | EC | gene rule | PMID
UDP-2,4-bis(acetamido)-2,4,6-trideoxy-beta-L-altropyranose hydrolase | UDP-2,4-bis(acetamido)-2,4,6-trideoxy-beta-L-altropyranose + H2O <-> 2,4-Bis(acetamido)-2,4,6-trideoxy-beta-L-altropyranose + UDP | cytosol | 3.6.1.57 | psal:PSLF89_939 | -
N-Acetylneuraminate pyruvate-lyase (N-acetyl-D-mannosamine-forming) | 5-acetamido-3,5-dideoxy-D-glycero-beta-D-galacto-non-2-ulopyranosonate <-> N-Acetyl-D-mannosamine + Pyruvate | cytosol | 4.1.3.3 | fgo:C4N16_07135 | -
Protein-N(pai)-phosphohistidine:sugar N(pai)-phosphotransferase | N-Acetyl-beta-D-glucosamine + Protein N-pros-phosphohistidine <-> N-Acetyl-D-glucosamine 6-phosphate + Protein histidine | cytosol | 2.7.1.69 | fgo:C4N16_06885 | -
N-Acetyl-D-glucosamine-6-phosphate amidohydrolase | H2O + N-Acetyl-D-glucosamine 6-phosphate <-> Acetate + D-Glucosamine phosphate | cytosol | 3.5.1.25 | fgo:C4N16_06270 | -
D-Glucosamine-6-Phosphate Aminohydrolase (Ketol Isomerizing) | D-Glucosamine phosphate + H2O <-> NH3 + 6-O-phosphonato-beta-D-fructofuranose | cytosol | 3.5.99.6 | fgo:C4N16_05845 | -
Phosphoglucosamine Mutase | D-Glucosamine phosphate <-> D-Glucosamine1-phosphate | cytosol | 5.4.2.10 | fgo:C4N16_00535 | -
Glucosamine-1-Phosphate N-Acetyltransferase | Acetyl-CoA + D-Glucosamine1-phosphate -> CoA + H+ + N-Acetyl-D-glucosamine1-phosphate | cytosol | 2.3.1.157 | fgo:C4N16_03040 | -
Udp-N-Acetylglucosamine Diphosphorylase | N-Acetyl-D-glucosamine1-phosphate + UTP <-> UDP-N-acetylglucosamine + PPi | cytosol | 2.7.7.23 | fgo:C4N16_03040 | -
Phosphoenolpyruvate:Udp-N-Acetyl-D-Glucosamine 1-Carboxyvinyl-Transferase | UDP-N-acetylglucosamine + Phosphoenolpyruvate -> UDP-N-acetylglucosamine enolpyruvate + Phosphate | cytosol | 2.5.1.7 | fgo:C4N16_01195 | -
UDP-N-acetylmuramate:NADP+ oxidoreductase | NADP + UDP-MurNAc <-> NADPH + H+ + UDP-N-acetylglucosamine enolpyruvate | cytosol | 1.1.1.158, 1.3.1.98 | fgo:C4N16_01145 | -
UDP-N-acetylmuramate:NADP+ oxidoreductase | UDP-MurNAc + NAD <-> NADH + H+ + UDP-N-acetylglucosamine enolpyruvate | cytosol | 1.1.1.158, 1.3.1.98 | fgo:C4N16_01145 | -
N-Acetyl-D-glucosamine 6-phosphate 2-epimerase | N-Acetyl-D-glucosamine 6-phosphate <-> N-Acetylmannosamine 6-phosphate | cytosol | 5.1.3.9 | fgo:C4N16_07130 | -
Protein-N(pai)-phosphohistidine:sugar N(pai)-phosphotransferase | N-Acetylmuramate + Protein N-pros-phosphohistidine <-> 2-acetamido-3-O-[(1R)-1-carboxylatoethyl]-2-deoxy-6-O-phosphonato-beta-D-glucopyranose + Protein histidine | cytosol | 2.7.1.69 | fgo:C4N16_06155 | -

Genes: fgo:C4N16_03040, psal:PSLF89_939, fgo:C4N16_05845, fgo:C4N16_07135, fgo:C4N16_01195, fgo:C4N16_06885, fgo:C4N16_00535, fgo:C4N16_06155, fgo:C4N16_06270, fgo:C4N16_01145, fgo:C4N16_07130

Subsystem: Amino sugar and nucleotide sugar metabolism